m2GEM (ssbio/Alveolar-Macrophage): Beta oxidation of even-chain fatty acids (mitochondrial)
Organism: Homo sapiens
50 reactions and 14 genes.

1. MAR03107, EC 1.3.8.7, 1.3.8.8, 1.3.8.9, 1.3.99.-
   docosanoyl-CoA + FAD => (2E)-docosenoyl-CoA + FADH2  (mitochondria)
   Genes: ACADVL or ACADL or ACADM or ACAD9

2. MAR03108, EC 4.2.1.17
   (2E)-docosenoyl-CoA + H2O => 3-hydroxydocosanoyl-CoA  (mitochondria)
   Genes: HADHA and EHHADH and ECHS1

3. MAR03109, EC 1.1.1.35, 1.1.1.211
   3-hydroxydocosanoyl-CoA + NAD+ => 3-oxodocosanoyl-CoA + H+ + NADH  (mitochondria)
   Genes: HSD17B10 and HADHA and HADH

4. MAR03111, EC 1.3.8.7, 1.3.8.8, 1.3.8.9, 1.3.99.-
   eicosanoyl-CoA + FAD => (2E)-eicosenoyl-CoA + FADH2  (mitochondria)
   Genes: ACADVL or ACADL or ACADM or ACAD9

5. MAR03112, EC 4.2.1.17
   (2E)-eicosenoyl-CoA + H2O => 3-hydroxyeicosanoyl-CoA  (mitochondria)
   Genes: HADHA and EHHADH and ECHS1

6. MAR03113, EC 1.1.1.35, 1.1.1.211
   3-hydroxyeicosanoyl-CoA + NAD+ => 3-oxoeicosanoyl-CoA + H+ + NADH  (mitochondria)
   Genes: HSD17B10 and HADHA and HADH

7. MAR03115, EC 1.3.8.7, 1.3.8.8, 1.3.8.9, 1.3.99.-
   FAD + stearoyl-CoA => (2E)-octadecenoyl-CoA + FADH2  (mitochondria)
   Genes: ACADVL or ACADL or ACADM or ACAD9

8. MAR03116, EC 4.2.1.17
   (2E)-octadecenoyl-CoA + H2O => 3-hydroxyoctadecanoyl-CoA  (mitochondria)
   Genes: HADHA and EHHADH and ECHS1

9. MAR03117, EC 1.1.1.35, 1.1.1.211
   3-hydroxyoctadecanoyl-CoA + NAD+ => 3-oxooctadecanoyl-CoA + H+ + NADH  (mitochondria)
   Genes: HSD17B10 and HADHA and HADH

10. palmitoyl-CoA:electron-transfer flavoprotein 2,3-oxidoreductase, EC 1.3.8.7, 1.3.8.8, 1.3.8.9, 1.3.99.-, 1.3.99.3
   FAD + palmitoyl-CoA => (2E)-hexadecenoyl-CoA + FADH2  (mitochondria)
   Genes: ACADVL or ACADL or ACADM or ACAD9
   Evidence: PMID 13295225, 1540149, 17603022, 1774065, 3597357, 6240978, 7876265

11. (S)-3-Hydroxyhexadecanoyl-CoA hydro-lyase, EC 4.2.1.17
   (2E)-hexadecenoyl-CoA + H2O => (S)-3-hydroxyhexadecanoyl-CoA  (mitochondria)
   Genes: HADHA and EHHADH and ECHS1
   Evidence: PMID 8012501, 8188243, 1550553

12. (S)-3-Hydroxyhexadecanoyl-CoA:NAD+ oxidoreductase, EC 1.1.1.35, 1.1.1.211
   (S)-3-hydroxyhexadecanoyl-CoA + NAD+ => 3-oxopalmitoyl-CoA + H+ + NADH  (mitochondria)
   Genes: HSD17B10 and HADHA and HADH
   Evidence: PMID 10231530, 10329704, 1550553, 1651711, 7150615, 8188243, 8687463, 9553139

13. tetradecanoyl-CoA:electron-transfer flavoprotein 2,3-oxidoreductase, EC 1.3.8.7, 1.3.8.8, 1.3.8.9, 1.3.99.-, 1.3.3.6
   FAD + myristoyl-CoA => (2E)-tetradecenoyl-CoA + FADH2  (mitochondria)
   Genes: ACADVL or ACOX3 or ACADL or ACADM or ACOX1 or ACAD9
   Evidence: PMID 13295225, 1540149, 17603022, 1774065, 3597357, 6240978, 7876265

14. (S)-3-Hydroxytetradecanoyl-CoA hydro-lyase, EC 4.2.1.17
   (2E)-tetradecenoyl-CoA + H2O => (S)-3-hydroxytetradecanoyl-CoA  (mitochondria)
   Genes: HADHA and EHHADH and ECHS1
   Evidence: PMID 8012501, 8188243, 1550553

15. (S)-3-Hydroxytetradecanoyl-CoA:NAD+ oxidoreductase, EC 1.1.1.35, 1.1.1.211
   (S)-3-hydroxytetradecanoyl-CoA + NAD+ => 3-oxotetradecanoyl-CoA + H+ + NADH  (mitochondria)
   Genes: HSD17B10 and HADHA and HADH
   Evidence: PMID 10231530, 10329704, 1550553, 1651711, 7150615, 8188243, 8687463, 9553139

16. lauroyl-CoA:electron-transfer flavoprotein 2,3-oxidoreductase, EC 1.3.8.7, 1.3.8.8, 1.3.8.9, 1.3.99.-, 1.3.3.6
   FAD + lauroyl-CoA => (2E)-dodecenoyl-CoA + FADH2  (mitochondria)
   Genes: ACADVL or ACADL or ACADM or ACAD9
   Evidence: PMID 13295225, 1540149, 17603022, 1774065, 3597357, 6240978, 7876265

17. (S)-3-Hydroxydodecanoyl-CoA hydro-lyase, EC 1.3.3.6, 4.2.1.17
   (2E)-dodecenoyl-CoA + H2O => (S)-3-hydroxydodecanoyl-CoA  (mitochondria)
   Genes: HADHA and EHHADH and ECHS1
   Evidence: PMID 17603022, 1774065, 3597357, 6240978, 7876265, 8012501, 8188243, 13295248

18. (S)-3-hydroxydodecanoyl-CoA:NAD+ oxidoreductase, EC 1.1.1.35, 1.1.1.211
   (S)-3-hydroxydodecanoyl-CoA + NAD+ => 3-oxododecanoyl-CoA + H+ + NADH  (mitochondria)
   Genes: HSD17B10 and HADHA and HADH
   Evidence: PMID 10231530, 10329704, 1550553, 1651711, 7150615, 8188243, 8687463, 9553139

19. decanoyl-CoA:electron-transfer flavoprotein 2,3-oxidoreductase, EC 1.3.8.7, 1.3.99.-, 1.3.3.6
   decanoyl-CoA + FAD => (2E)-decenoyl-CoA + FADH2  (mitochondria)
   Genes: ACOX3 or ACADM or ACOX1 or ACAD9
   Evidence: PMID 13295225, 3597357, 17603022, 1774065, 6240978, 7876265

20. (S)-Hydroxydecanoyl-CoA hydro-lyase, EC 4.2.1.17
   (2E)-decenoyl-CoA + H2O => (S)-hydroxydecanoyl-CoA  (mitochondria)
   Genes: HADHA and EHHADH and ECHS1
   Evidence: PMID 8012501, 8188243, 13295248

21. (S)-hydroxydecanoyl-CoA:NAD+ oxidoreductase, EC 1.1.1.35, 1.1.1.211
   (S)-hydroxydecanoyl-CoA + NAD+ => 3-oxodecanoyl-CoA + H+ + NADH  (mitochondria)
   Genes: HSD17B10 and HADHA and HADH
   Evidence: PMID 10231530, 10329704, 1550553, 1651711, 7150615, 8188243, 8687463, 9553139

22. octanoyl-CoA:electron-transfer flavoprotein 2-oxidoreductase, EC 1.3.8.7, 1.3.99.-, 1.3.3.6
   FAD + octanoyl-CoA => (2E)-octenoyl-CoA + FADH2  (mitochondria)
   Genes: ACOX3 or ACADM or ACOX1 or ACAD9
   Evidence: PMID 17603022, 1774065, 13295225, 3597357, 6240978, 7876265

23. (S)-Hydroxyoctanoyl-CoA hydro-lyase, EC 4.2.1.17
   (2E)-octenoyl-CoA + H2O => (S)-hydroxyoctanoyl-CoA  (mitochondria)
   Genes: HADHA and EHHADH and ECHS1
   Evidence: PMID 8012501, 8188243, 13295248

24. (S)-hydroxyoctanoyl-CoA:NAD+ oxidoreductase, EC 1.1.1.35, 1.1.1.211
   (S)-hydroxyoctanoyl-CoA + NAD+ => 3-oxooctanoyl-CoA + H+ + NADH  (mitochondria)
   Genes: HSD17B10 and HADHA and HADH
   Evidence: PMID 10231530, 10329704, 1550553, 1651711, 7150615, 8188243, 8687463, 9553139

25. hexanoyl-CoA:electron-transfer flavoprotein 2,3-oxidoreductase, EC 1.3.8.5, 1.3.3.6
   FAD + hexanoyl-CoA => (2E)-hexenoyl-CoA + FADH2  (mitochondria)
   Genes: ACOX3 or ACOX1 or ACADSB
   Evidence: PMID 13295225, 3597357, 17603022, 1774065, 6240978, 7876265

26. (S)-Hydroxyhexanoyl-CoA hydro-lyase, EC 4.2.1.17
   (2E)-hexenoyl-CoA + H2O => (S)-hydroxyhexanoyl-CoA  (mitochondria)
   Genes: HADHA and EHHADH and ECHS1
   Evidence: PMID 8012501, 8188243, 13295248

27. (S)-hydroxyhexanoyl-CoA:NAD+ oxidoreductase, EC 1.1.1.35, 1.1.1.211
   (S)-hydroxyhexanoyl-CoA + NAD+ => 3-oxohexanoyl-CoA + H+ + NADH  (mitochondria)
   Genes: HSD17B10 and HADHA and HADH
   Evidence: PMID 10231530, 10329704, 1550553, 1651711, 7150615, 8188243, 8687463, 9553139

28. MAR03398, EC 4.2.1.17, 1.1.1.35, 1.1.1.211, 1.3.8.7, 1.3.8.8, 1.3.8.9, 2.3.1.16
   (9E)-tetradecenoyl-CoA + 6 CoA + 5 FAD + 6 H2O + 6 NAD+ => 7 acetyl-CoA + 5 FADH2 + 6 H+ + 6 NADH  (mitochondria)
   Genes: ACAA1 or HSD17B10 or ACADVL or HADHA or ACADL or ACADM or ECHS1 or HADH or ACAA2 or ACAD9

29. MAR03406, EC 4.2.1.17, 1.1.1.35, 1.1.1.211, 1.3.8.7, 1.3.8.8, 1.3.8.9, 2.3.1.16
   (13Z)-octadecenoyl-CoA + 8 CoA + 7 FAD + 8 H2O + 8 NAD+ => 9 acetyl-CoA + 7 FADH2 + 8 H+ + 8 NADH  (mitochondria)
   Genes: ACAA1 or HSD17B10 or ACADVL or HADHA or ACADL or ACADM or ECHS1 or HADH or ACAA2 or ACAD9

30. MAR03407, EC 4.2.1.17, 1.1.1.35, 1.1.1.211, 1.3.8.7, 1.3.8.8, 1.3.8.9, 2.3.1.16
   (9E)-octadecenoyl-CoA + 8 CoA + 7 FAD + 8 H2O + 8 NAD+ => 9 acetyl-CoA + 7 FADH2 + 8 H+ + 8 NADH  (mitochondria)
   Genes: ACAA1 or HSD17B10 or ACADVL or HADHA or ACADL or ACADM or ECHS1 or HADH or ACAA2 or ACAD9

31. MAR03408, EC 4.2.1.17, 1.1.1.35, 1.1.1.211, 1.3.8.7, 1.3.8.8, 1.3.8.9, 2.3.1.16
   (7Z)-octadecenoyl-CoA + 8 CoA + 7 FAD + 8 H2O + 8 NAD+ => 9 acetyl-CoA + 7 FADH2 + 8 H+ + 8 NADH  (mitochondria)
   Genes: ACAA1 or HSD17B10 or ACADVL or HADHA or ACADL or ACADM or ECHS1 or HADH or ACAA2 or ACAD9

32. MAR03409, EC 4.2.1.17, 1.1.1.35, 1.1.1.211, 1.3.8.7, 1.3.8.8, 1.3.8.9, 2.3.1.16
   (6Z,9Z)-octadecadienoyl-CoA + 8 CoA + 6 FAD + 8 H2O + 8 NAD+ => 9 acetyl-CoA + 6 FADH2 + 8 H+ + 8 NADH  (mitochondria)
   Genes: ACAA1 or HSD17B10 or ACADVL or HADHA or ACADL or ACADM or ECHS1 or HADH or ACAA2 or ACAD9

33. MAR03411, EC 4.2.1.17, 1.1.1.35, 1.1.1.211, 1.3.8.7, 1.3.8.8, 1.3.8.9, 2.3.1.16
   9-eicosenoyl-CoA + 9 CoA + 8 FAD + 9 H2O + 9 NAD+ => 10 acetyl-CoA + 8 FADH2 + 9 H+ + 9 NADH  (mitochondria)
   Genes: ACAA1 or HSD17B10 or ACADVL or HADHA or ACADL or ACADM or ECHS1 or HADH or ACAA2 or ACAD9

34. MAR03413, EC 4.2.1.17, 1.1.1.35, 1.1.1.211, 1.3.8.7, 1.3.8.8, 1.3.8.9, 2.3.1.16
   (8Z,11Z)-eicosadienoyl-CoA + 9 CoA + 7 FAD + 9 H2O + 9 NAD+ => 10 acetyl-CoA + 7 FADH2 + 9 H+ + 9 NADH  (mitochondria)
   Genes: ACAA1 or HSD17B10 or ACADVL or HADHA or ACADL or ACADM or ECHS1 or HADH or ACAA2 or ACAD9

35. MAR03414, EC 4.2.1.17, 1.1.1.35, 1.1.1.211, 1.3.8.7, 1.3.8.8, 1.3.8.9, 2.3.1.16
   (5Z,8Z,11Z)-eicosatrienoyl-CoA + 9 CoA + 6 FAD + 9 H2O + 9 NAD+ => 10 acetyl-CoA + 6 FADH2 + 9 H+ + 9 NADH  (mitochondria)
   Genes: ACAA1 or HSD17B10 or ACADVL or HADHA or ACADL or ACADM or ECHS1 or HADH or ACAA2 or ACAD9

36. MAR03416, EC 4.2.1.17, 1.1.1.35, 1.1.1.211, 1.3.8.7, 1.3.8.8, 1.3.8.9, 2.3.1.16
   (11Z)-docosenoyl-CoA + 10 CoA + 9 FAD + 10 H2O + 10 NAD+ => 11 acetyl-CoA + 9 FADH2 + 10 H+ + 10 NADH  (mitochondria)
   Genes: ACAA1 or HSD17B10 or ACADVL or HADHA or ACADL or ACADM or ECHS1 or HADH or ACAA2 or ACAD9

37. MAR03421, EC 4.2.1.17, 1.1.1.35, 1.1.1.211, 1.3.8.7, 1.3.8.8, 1.3.8.9, 2.3.1.16
   (7Z,10Z,13Z,16Z)-docosatetraenoyl-CoA + 10 CoA + 6 FAD + 10 H2O + 10 NAD+ => 11 acetyl-CoA + 6 FADH2 + 10 H+ + 10 NADH  (mitochondria)
   Genes: ACAA1 or HSD17B10 or ACADVL or HADHA or ACADL or ACADM or ECHS1 or HADH or ACAA2 or ACAD9

38. MAR03422, EC 4.2.1.17, 1.1.1.35, 1.1.1.211, 1.3.8.7, 1.3.8.8, 1.3.8.9, 2.3.1.16
   (4Z,7Z,10Z,13Z,16Z)-docosapentaenoyl-CoA + 10 CoA + 5 FAD + 10 H2O + 10 NAD+ => 11 acetyl-CoA + 5 FADH2 + 10 H+ + 10 NADH  (mitochondria)
   Genes: ACAA1 or HSD17B10 or ACADVL or HADHA or ACADL or ACADM or ECHS1 or HADH or ACAA2 or ACAD9

39. MAR03423, EC 4.2.1.17, 1.1.1.35, 1.1.1.211, 1.3.8.7, 1.3.8.8, 1.3.8.9, 2.3.1.16
   (11Z,14Z)-eicosadienoyl-CoA + 9 CoA + 7 FAD + 9 H2O + 9 NAD+ => 10 acetyl-CoA + 7 FADH2 + 9 H+ + 9 NADH  (mitochondria)
   Genes: ACAA1 or HSD17B10 or ACADVL or HADHA or ACADL or ACADM or ECHS1 or HADH or ACAA2 or ACAD9

40. MAR03424, EC 4.2.1.17, 1.1.1.35, 1.1.1.211, 1.3.8.7, 1.3.8.8, 1.3.8.9, 2.3.1.16
   (13Z,16Z)-docosadienoyl-CoA + 10 CoA + 8 FAD + 10 H2O + 10 NAD+ => 11 acetyl-CoA + 8 FADH2 + 10 H+ + 10 NADH  (mitochondria)
   Genes: ACAA1 or HSD17B10 or ACADVL or HADHA or ACADL or ACADM or ECHS1 or HADH or ACAA2 or ACAD9

41. MAR03425, EC 4.2.1.17, 1.1.1.35, 1.1.1.211, 1.3.8.7, 1.3.8.8, 1.3.8.9, 2.3.1.16
   10,13,16-docosatrienoyl-CoA + 10 CoA + 7 FAD + 10 H2O + 10 NAD+ => 11 acetyl-CoA + 7 FADH2 + 10 H+ + 10 NADH  (mitochondria)
   Genes: ACAA1 or HSD17B10 or ACADVL or HADHA or ACADL or ACADM or ECHS1 or HADH or ACAA2 or ACAD9

42. MAR03426, EC 4.2.1.17, 1.1.1.35, 1.1.1.211, 1.3.8.7, 1.3.8.8, 1.3.8.9, 2.3.1.16
   8 CoA + 5 FAD + 8 H2O + linolenoyl-CoA + 8 NAD+ => 9 acetyl-CoA + 5 FADH2 + 8 H+ + 8 NADH  (mitochondria)
   Genes: ACAA1 or HSD17B10 or ACADVL or HADHA or ACADL or ACADM or ECHS1 or HADH or ACAA2 or ACAD9

43. MAR09719, EC 4.2.1.17, 1.1.1.35, 1.1.1.211, 1.3.8.7, 1.3.8.8, 1.3.8.9, 2.3.1.16
   (6Z,9Z,12Z,15Z)-octadecatetraenoyl-CoA + 8 CoA + 4 FAD + 8 H2O + 8 NAD+ => 9 acetyl-CoA + 4 FADH2 + 8 H+ + 8 NADH  (mitochondria)
   Genes: ACAA1 or HSD17B10 or ACADVL or HADHA or ACADL or ACADM or ECHS1 or HADH or ACAA2 or ACAD9

44. MAR03427, EC 4.2.1.17, 1.1.1.35, 1.1.1.211, 1.3.8.7, 1.3.8.8, 1.3.8.9, 2.3.1.16
   (8Z,11Z,14Z,17Z)-eicosatetraenoyl-CoA + 9 CoA + 5 FAD + 9 H2O + 9 NAD+ => 10 acetyl-CoA + 5 FADH2 + 9 H+ + 9 NADH  (mitochondria)
   Genes: ACAA1 or HSD17B10 or ACADVL or HADHA or ACADL or ACADM or ECHS1 or HADH or ACAA2 or ACAD9

45. MAR03428, EC 4.2.1.17, 1.1.1.35, 1.1.1.211, 1.3.8.7, 1.3.8.8, 1.3.8.9, 2.3.1.16
   (5Z,8Z,11Z,14Z,17Z)-eicosapentaenoyl-CoA + 9 CoA + 4 FAD + 9 H2O + 9 NAD+ => 10 acetyl-CoA + 4 FADH2 + 9 H+ + 9 NADH  (mitochondria)
   Genes: ACAA1 or HSD17B10 or ACADVL or HADHA or ACADL or ACADM or ECHS1 or HADH or ACAA2 or ACAD9

46. MAR03429, EC 4.2.1.17, 1.1.1.35, 1.1.1.211, 1.3.8.7, 1.3.8.8, 1.3.8.9, 2.3.1.16
   (7Z,10Z,13Z,16Z,19Z)-docosapentaenoyl-CoA + 10 CoA + 5 FAD + 10 H2O + 10 NAD+ => 11 acetyl-CoA + 5 FADH2 + 10 H+ + 10 NADH  (mitochondria)
   Genes: ACAA1 or HSD17B10 or ACADVL or HADHA or ACADL or ACADM or ECHS1 or HADH or ACAA2 or ACAD9

47. MAR03430, EC 4.2.1.17, 1.1.1.35, 1.1.1.211, 1.3.8.7, 1.3.8.8, 1.3.8.9, 2.3.1.16
   (4Z,7Z,10Z,13Z,16Z,19Z)-docosahexaenoyl-CoA + 10 CoA + 4 FAD + 10 H2O + 10 NAD+ => 11 acetyl-CoA + 4 FADH2 + 10 H+ + 10 NADH  (mitochondria)
   Genes: ACAA1 or HSD17B10 or ACADVL or HADHA or ACADL or ACADM or ECHS1 or HADH or ACAA2 or ACAD9

48. MAR03431, EC 4.2.1.17, 1.1.1.35, 1.1.1.211, 1.3.8.7, 1.3.8.8, 1.3.8.9, 2.3.1.16
   (11Z,14Z,17Z)-eicosatrienoyl-CoA + 9 CoA + 6 FAD + 9 H2O + 9 NAD+ => 10 acetyl-CoA + 6 FADH2 + 9 H+ + 9 NADH  (mitochondria)
   Genes: ACAA1 or HSD17B10 or ACADVL or HADHA or ACADL or ACADM or ECHS1 or HADH or ACAA2 or ACAD9

49. MAR03432, EC 4.2.1.17, 1.1.1.35, 1.1.1.211, 1.3.8.7, 1.3.8.8, 1.3.8.9, 2.3.1.16
   13,16,19-docosatrienoyl-CoA + 10 CoA + 7 FAD + 10 H2O + 10 NAD+ => 11 acetyl-CoA + 7 FADH2 + 10 H+ + 10 NADH  (mitochondria)
   Genes: ACAA1 or HSD17B10 or ACADVL or HADHA or ACADL or ACADM or ECHS1 or HADH or ACAA2 or ACAD9

50. MAR03433, EC 4.2.1.17, 1.1.1.35, 1.1.1.211, 1.3.8.7, 1.3.8.8, 1.3.8.9, 2.3.1.16
   10,13,16,19-docosatetraenoyl-CoA + 10 CoA + 6 FAD + 10 H2O + 10 NAD+ => 11 acetyl-CoA + 6 FADH2 + 10 H+ + 10 NADH  (mitochondria)
   Genes: ACAA1 or HSD17B10 or ACADVL or HADHA or ACADL or ACADM or ECHS1 or HADH or ACAA2 or ACAD9